# O-Antigen nucleotide sugar biosynthesis - Acinetobacter sp. A1-4-2
KEGG pathway acaz00541
Organism: Acinetobacter sp. A1-4-2 (Prokaryotes > Bacteria > other Gammaproteobacteria > Acinetobacter)
Derived from the reference map by orthology, which does not show that the pathway is active here.
Only part of this genome's gene assignments is listed here.
Class: Metabolism > Glycan biosynthesis and metabolism

Reactions:
* dTDP-glucose => dTDP-4-oxo-6-deoxy-D-glucose. dTDP-glucose <=> dTDP-4-oxo-6-deoxy-D-glucose + H2O (R06513, EC 4.2.1.46). Catalysed by dTDP-glucose 4,6-dehydratase: rfbB (ABJ384_02760).
* 3-Deoxy-D-manno-octulosonate => CMP-3-deoxy-D-manno-octulosonate. CTP + 3-Deoxy-D-manno-octulosonate <=> Diphosphate + CMP-3-deoxy-D-manno-octulosonate (R03351, EC 2.7.7.38). Catalysed by 3-deoxy-manno-octulosonate cytidylyltransferase (CMP-KDO synthetase): kdsB (ABJ384_08420).
* UDP-N-acetyl-alpha-D-glucosamine <=> UDP-N-acetyl-D-mannosamine (R00420, EC 5.1.3.14). Catalysed by UDP-N-acetylglucosamine 2-epimerase (non-hydrolysing): wecB (ABJ384_14230).
* D-Glucose 1-phosphate <=> UDP-glucose. UTP + D-Glucose 1-phosphate <=> Diphosphate + UDP-glucose (R00289, EC 2.7.7.9). Catalysed by UTP--glucose-1-phosphate uridylyltransferase: galU (ABJ384_14195).
* N-Acetyl-alpha-D-glucosamine 1-phosphate => UDP-N-acetyl-alpha-D-glucosamine. UTP + N-Acetyl-alpha-D-glucosamine 1-phosphate <=> Diphosphate + UDP-N-acetyl-alpha-D-glucosamine (R00416, EC 2.7.7.23). Catalysed by bifunctional UDP-N-acetylglucosamine pyrophosphorylase / glucosamine-1-phosphate N-acetyltransferase: glmU (ABJ384_14165).

Modules complete in this genome:
* CMP-KDO biosynthesis, ribulose-5P => CMP-KDO (M00063)
* UDP-ManNAcA biosynthesis, UDP-GlcNAc => UDP-ManNAcA (M01014)
